# Metabolic pathways - Rhizobium sp. N1341 (part 10 of 10)
KEGG pathway rhn01100
Organism: Rhizobium sp. N1341 (Prokaryotes > Bacteria > Alphaproteobacteria > Rhizobium)
Genes are placed on KEGG's reference pathway by orthology. The organism may not use every step.

## Further reactions
(R)-Lactaldehyde <=> Methylglyoxal. (R)-Lactaldehyde + NAD+ <=> Methylglyoxal + NADH + H+ (R02527, EC 1.1.1.79). Catalysed by glyoxylate/hydroxypyruvate reductase: ghrA-1, ghrA-2.
(R)-S-Lactoylglutathione <=> Methylglyoxal. (R)-S-Lactoylglutathione <=> Glutathione + Methylglyoxal (R02530, EC 4.4.1.5). Catalysed by lactoylglutathione lyase: AMJ98_CH00497, gloA (AMJ98_CH01941).
beta-D-Fructose 6-phosphate <=> alpha-D-Glucose 6-phosphate. alpha-D-Glucose 6-phosphate <=> beta-D-Fructose 6-phosphate (R02740, EC 5.3.1.9). Catalysed by glucose-6-phosphate isomerase: pgi.
2-Deoxy-D-ribose 1-phosphate <=> 2-Deoxy-D-ribose 5-phosphate (R02749, EC 5.4.2.7). Catalysed by phosphopentomutase: deoB.
2-Deoxy-D-ribose 5-phosphate <=> D-Glyceraldehyde 3-phosphate. 2-Deoxy-D-ribose 5-phosphate <=> D-Glyceraldehyde 3-phosphate + Acetaldehyde (R01066, EC 4.1.2.4). Catalysed by deoxyribose-phosphate aldolase: deoC (AMJ98_CH00198).
2-Deoxy-D-ribose 5-phosphate <=> Deoxyribose. 2-Deoxy-D-ribose 5-phosphate + ADP <=> Deoxyribose + ATP (R02750, EC 2.7.1.15). Catalysed by ribokinase: rbsK, AMJ98_PB00159.
3-Oxoacyl-[acyl-carrier protein] <=> (3R)-3-Hydroxyacyl-[acyl-carrier protein]. (3R)-3-Hydroxyacyl-[acyl-carrier protein] + NADP+ <=> 3-Oxoacyl-[acyl-carrier protein] + NADPH + H+ (R02767, EC 1.1.1.100). Catalysed by 3-oxoacyl-[acyl-carrier protein] reductase: AMJ98_CH01071, AMJ98_CH01345, nodG, AMJ98_CH03546, AMJ98_CH04088, AMJ98_PD00214.
(3R)-3-Hydroxyacyl-[acyl-carrier protein] <=> trans-2,3-Dehydroacyl-[acyl-carrier protein]. (3R)-3-Hydroxyacyl-[acyl-carrier protein] <=> trans-2,3-Dehydroacyl-[acyl-carrier protein] + H2O (R10208, EC 4.2.1.59). Catalysed by 3-hydroxyacyl-[acyl-carrier protein] dehydratase / trans-2-decenoyl-[acyl-carrier protein] isomerase: fabA; 3-hydroxyacyl-[acyl-carrier-protein] dehydratase: fabZ-1, fabZ-2, AMJ98_CH02537.
UDP-N-acetylmuramoyl-L-alanine <=> UDP-N-acetylmuramoyl-L-alanyl-D-glutamate. ATP + UDP-N-acetylmuramoyl-L-alanine + D-Glutamate <=> ADP + Orthophosphate + UDP-N-acetylmuramoyl-L-alanyl-D-glutamate (R02783, EC 6.3.2.9). Catalysed by UDP-N-acetylmuramoylalanine--D-glutamate ligase: murD (AMJ98_CH03015).
UDP-N-acetylmuramoyl-L-alanyl-gamma-D-glutamyl-L-lysine <=> UDPMurNAc(oyl-L-Ala-D-gamma-Glu-L-Lys-D-Ala-D-Ala). ATP + UDP-N-acetylmuramoyl-L-alanyl-gamma-D-glutamyl-L-lysine + D-Alanyl-D-alanine <=> ADP + Orthophosphate + UDPMurNAc(oyl-L-Ala-D-gamma-Glu-L-Lys-D-Ala-D-Ala) (R04573, EC 6.3.2.10). Catalysed by UDP-N-acetylmuramoyl-tripeptide--D-alanyl-D-alanine ligase: murF.
UDPMurNAc(oyl-L-Ala-D-gamma-Glu-L-Lys-D-Ala-D-Ala) <=> MurAc(oyl-L-Ala-D-gamma-Glu-L-Lys-D-Ala-D-Ala)-diphospho-undecaprenol. UDPMurNAc(oyl-L-Ala-D-gamma-Glu-L-Lys-D-Ala-D-Ala) + di-trans,poly-cis-Undecaprenyl phosphate <=> UMP + MurAc(oyl-L-Ala-D-gamma-Glu-L-Lys-D-Ala-D-Ala)-diphospho-undecaprenol (R05629, EC 2.7.8.13). Catalysed by phospho-N-acetylmuramoyl-pentapeptide-transferase: mraY.
MurAc(oyl-L-Ala-D-gamma-Glu-L-Lys-D-Ala-D-Ala)-diphospho-undecaprenol <=> Undecaprenyl-diphospho-N-acetylmuramoyl-(N-acetylglucosamine)-L-alanyl-gamma-D-glutamyl-L-lysyl-D-alanyl-D-alanine. MurAc(oyl-L-Ala-D-gamma-Glu-L-Lys-D-Ala-D-Ala)-diphospho-undecaprenol + UDP-N-acetyl-alpha-D-glucosamine <=> Undecaprenyl-diphospho-N-acetylmuramoyl-(N-acetylglucosamine)-L-alanyl-gamma-D-glutamyl-L-lysyl-D-alanyl-D-alanine + UDP (R05662, EC 2.4.1.227). Catalysed by UDP-N-acetylglucosamine--N-acetylmuramyl-(pentapeptide) pyrophosphoryl-undecaprenol N-acetylglucosamine transferase: murG.
XTP <=> Xanthosine 5'-phosphate. XTP + H2O <=> Xanthosine 5'-phosphate + Diphosphate (R02720, EC 3.6.1.66). Catalysed by XTP/dITP diphosphohydrolase: AMJ98_CH00374.
5-Hydroxyindoleacetaldehyde <=> Serotonin. Serotonin + H2O + Oxygen <=> 5-Hydroxyindoleacetaldehyde + Ammonia + Hydrogen peroxide (R02908, EC 1.4.3.4). Catalysed by monoamine oxidase: AMJ98_PD00419.
Pantetheine <=> Pantetheine 4'-phosphate. ATP + Pantetheine <=> ADP + Pantetheine 4'-phosphate (R02971, EC 2.7.1.33). Catalysed by type I pantothenate kinase: coaA.
UDP-N-acetylmuramoyl-L-alanine <=> UDP-N-acetylmuramate. ATP + UDP-N-acetylmuramate + L-Alanine <=> ADP + Orthophosphate + UDP-N-acetylmuramoyl-L-alanine (R03193, EC 6.3.2.8). Catalysed by UDP-N-acetylmuramate--alanine ligase: murC (AMJ98_CH03012).
4-Trimethylammoniobutanal <=> 4-Trimethylammoniobutanoate. 4-Trimethylammoniobutanal + NAD+ + H2O <=> 4-Trimethylammoniobutanoate + NADH + H+ (R03283, EC 1.2.1.3). Catalysed by aldehyde dehydrogenase (NAD+): AMJ98_PE00437, AMJ98_PE00461.
2-Carboxy-2,5-dihydro-5-oxofuran-2-acetate <=> 3-Carboxy-cis,cis-muconate (R03307, EC 5.5.1.2). Catalysed by 3-carboxy-cis,cis-muconate cycloisomerase: pcaB (AMJ98_PD00066).
3-Carboxy-cis,cis-muconate <=> 3,4-Dihydroxybenzoate. 3,4-Dihydroxybenzoate + Oxygen <=> 3-Carboxy-cis,cis-muconate (R01631, EC 1.13.11.3). Catalysed by protocatechuate 3,4-dioxygenase, alpha subunit: pcaG (AMJ98_PD00067); protocatechuate 3,4-dioxygenase, beta subunit: pcaH (AMJ98_PD00068).
2-Carboxy-2,5-dihydro-5-oxofuran-2-acetate <=> 2-Oxo-2,3-dihydrofuran-5-acetate. 2-Carboxy-2,5-dihydro-5-oxofuran-2-acetate <=> 2-Oxo-2,3-dihydrofuran-5-acetate + CO2 (R03470, EC 4.1.1.44). Catalysed by 4-carboxymuconolactone decarboxylase: AMJ98_PC00123, pcaC-1 (AMJ98_PC00152), pcaC-2 (AMJ98_PD00069).
2',3'-Cyclic AMP <=> 3'-AMP. 2',3'-Cyclic AMP + H2O <=> 3'-AMP (R03537, EC 3.1.4.16). Catalysed by 2',3'-cyclic-nucleotide 2'-phosphodiesterase / 3'-nucleotidase: cpdB (AMJ98_CH01815); 2',3'-cyclic-nucleotide 2'-phosphodiesterase: AMJ98_CH03689.
3'-AMP <=> Adenosine. 3'-AMP + H2O <=> Adenosine + Orthophosphate (R01562, EC 3.1.3.6). Catalysed by 2',3'-cyclic-nucleotide 2'-phosphodiesterase / 3'-nucleotidase: cpdB; 5'/3'-nucleotidase: surE.
2',3'-Cyclic UMP <=> 3'-UMP. 2',3'-Cyclic UMP + H2O <=> 3'-UMP (R03538, EC 3.1.4.16). Catalysed by 2',3'-cyclic-nucleotide 2'-phosphodiesterase / 3'-nucleotidase: cpdB; 2',3'-cyclic-nucleotide 2'-phosphodiesterase: AMJ98_CH03689.
3'-UMP <=> Uridine. 3'-UMP + H2O <=> Uridine + Orthophosphate (R01877, EC 3.1.3.6). Catalysed by 2',3'-cyclic-nucleotide 2'-phosphodiesterase / 3'-nucleotidase: cpdB; 5'/3'-nucleotidase: surE.
Carbamate <=> Carbamoyl phosphate. ATP + Carbamate <=> ADP + Carbamoyl phosphate (R01395, EC 6.3.5.5). Catalysed by carbamoyl-phosphate synthase large subunit: carB; carbamoyl-phosphate synthase small subunit: carA.
L-Selenocysteine <=> L-Alanine + Hydrogen selenide. L-Selenocysteine + Reduced acceptor <=> Hydrogen selenide + L-Alanine + Acceptor (R03599, EC 4.4.1.16). Catalysed by cysteine desulfurase / selenocysteine lyase: csd (AMJ98_CH02303).
5,6-Dihydroxyindole <=> Indole-5,6-quinone. 2 5,6-Dihydroxyindole + Oxygen <=> 2 Indole-5,6-quinone + 2 H2O (R04884, EC 1.14.18.1). Catalysed by tyrosinase: melA.
2-Dehydro-3-deoxy-L-fuconate <=> L-Fuconate. L-Fuconate <=> 2-Dehydro-3-deoxy-L-fuconate + H2O (R03688, EC 4.2.1.68). Catalysed by L-fuconate dehydratase: AMJ98_PD00438.
Aminoacetone <=> Methylglyoxal. Aminoacetone + H2O + Oxygen <=> Methylglyoxal + Ammonia + Hydrogen peroxide (R02529, EC 1.4.3.4). Catalysed by monoamine oxidase: AMJ98_PD00419.
Phylloquinone <=> Phylloquinol. Phylloquinone + NADH + H+ <=> Phylloquinol + NAD+ (R03816, EC 1.6.5.2). Catalysed by NAD(P)H dehydrogenase (quinone): AMJ98_CH01052, AMJ98_CH02930.
Glutaminyl-tRNA <=> L-Glutamyl-tRNA(Gln). Glutaminyl-tRNA + L-Glutamate + Orthophosphate + ADP <=> L-Glutamyl-tRNA(Gln) + L-Glutamine + ATP + H2O (R03905, EC 6.3.5.7). Catalysed by aspartyl-tRNA(Asn)/glutamyl-tRNA(Gln) amidotransferase subunit A: AMJ98_CH00221, AMJ98_PD00337; aspartyl-tRNA(Asn)/glutamyl-tRNA(Gln) amidotransferase subunit B: gatB (AMJ98_CH01918); aspartyl-tRNA(Asn)/glutamyl-tRNA(Gln) amidotransferase subunit C: gatC (AMJ98_CH01908).
2',3'-Cyclic CMP <=> 3'-CMP. 2',3'-Cyclic CMP + H2O <=> 3'-CMP (R03929, EC 3.1.4.16). Catalysed by 2',3'-cyclic-nucleotide 2'-phosphodiesterase / 3'-nucleotidase: cpdB; 2',3'-cyclic-nucleotide 2'-phosphodiesterase: AMJ98_CH03689.
3'-CMP <=> Cytidine. 3'-CMP + H2O <=> Cytidine + Orthophosphate (R02370, EC 3.1.3.6). Catalysed by 2',3'-cyclic-nucleotide 2'-phosphodiesterase / 3'-nucleotidase: cpdB; 5'/3'-nucleotidase: surE.
3-Hydroxyisovaleryl-CoA <=> 3-Methylcrotonyl-CoA. 3-Hydroxyisovaleryl-CoA <=> 3-Methylcrotonyl-CoA + H2O (R04137, EC 4.2.1.17). Catalysed by enoyl-CoA hydratase: fadB; 3-hydroxyacyl-CoA dehydrogenase / enoyl-CoA hydratase / 3-hydroxybutyryl-CoA epimerase: fadJ.
Globoside <=> alpha-D-Galactosyl-(1->4)-beta-D-galactosyl-(1->4)-beta-D-glucosyl-(1<->1)-ceramide. alpha-D-Galactosyl-(1->4)-beta-D-galactosyl-(1->4)-beta-D-glucosyl-(1<->1)-ceramide + N-Acetyl-D-galactosamine <=> Globoside + H2O (R04184, EC 3.2.1.52). Catalysed by hexosaminidase: AMJ98_CH03922, AMJ98_PD00406.
alpha-D-Galactosyl-(1->4)-beta-D-galactosyl-(1->4)-beta-D-glucosyl-(1<->1)-ceramide <=> Lactosylceramide. alpha-D-Galactosyl-(1->4)-beta-D-galactosyl-(1->4)-beta-D-glucosyl-(1<->1)-ceramide + H2O <=> D-Galactose + Lactosylceramide (R03618, EC 3.2.1.22). Catalysed by alpha-galactosidase: agaL-1, agaL-2.
(2S,3S)-3-Hydroxy-2-methylbutanoyl-CoA <=> 2-Methylacetoacetyl-CoA. (2S,3S)-3-Hydroxy-2-methylbutanoyl-CoA + NAD+ <=> 2-Methylacetoacetyl-CoA + NADH + H+ (R04203, EC 1.1.1.35). Catalysed by 3-hydroxyacyl-CoA dehydrogenase / enoyl-CoA hydratase / 3-hydroxybutyryl-CoA epimerase: fadJ.
(2S,3S)-3-Hydroxy-2-methylbutanoyl-CoA <=> 2-Methylbut-2-enoyl-CoA. (2S,3S)-3-Hydroxy-2-methylbutanoyl-CoA <=> 2-Methylbut-2-enoyl-CoA + H2O (R04204, EC 4.2.1.17). Catalysed by enoyl-CoA hydratase: fadB; 3-hydroxyacyl-CoA dehydrogenase / enoyl-CoA hydratase / 3-hydroxybutyryl-CoA epimerase: fadJ.
2-Methylbut-2-enoyl-CoA <=> (S)-2-Methylbutanoyl-CoA. (S)-2-Methylbutanoyl-CoA + Acceptor <=> 2-Methylbut-2-enoyl-CoA + Reduced acceptor (R03172, EC 1.3.8.1, 1.3.8.7). Catalysed by butyryl-CoA dehydrogenase: AMJ98_PB00087; acyl-CoA dehydrogenase: AMJ98_CH04272, AMJ98_PB00184.
4-Hydroxyphenylethanol <=> 4-Hydroxyphenylacetaldehyde. 4-Hydroxyphenylethanol + NAD+ <=> 4-Hydroxyphenylacetaldehyde + NADH + H+ (R04304, EC 1.1.1.90). Catalysed by aryl-alcohol dehydrogenase: AMJ98_PC00158, AMJ98_PC00165.
O-1-Alk-1-enyl-2-acyl-sn-glycero-3-phosphoethanolamine <=> 2-Acyl-1-(1-alkenyl)-sn-glycero-3-phosphate. O-1-Alk-1-enyl-2-acyl-sn-glycero-3-phosphoethanolamine + H2O <=> 2-Acyl-1-(1-alkenyl)-sn-glycero-3-phosphate + Ethanolamine (R07385, EC 3.1.4.4). Catalysed by phospholipase D1/2: AMJ98_PE00333.
N-Acetyl-D-galactosaminyl-(N-acetylneuraminyl)-D-galactosyl-D-glucosylceramide <=> GM3. N-Acetyl-D-galactosaminyl-(N-acetylneuraminyl)-D-galactosyl-D-glucosylceramide + H2O <=> GM3 + N-Acetyl-D-galactosamine (R04586, EC 3.2.1.52). Catalysed by hexosaminidase: AMJ98_CH03922, AMJ98_PD00406.
Phenylpropanoate <=> cis-3-(Carboxy-ethyl)-3,5-cyclo-hexadiene-1,2-diol. Phenylpropanoate + Oxygen + NADH + H+ <=> cis-3-(Carboxy-ethyl)-3,5-cyclo-hexadiene-1,2-diol + NAD+ (R06782, EC 1.14.12.19). Catalysed by 3-phenylpropionate/trans-cinnamate dioxygenase ferredoxin reductase component: AMJ98_CH01387, AMJ98_CH02801, AMJ98_PD00453; 3-phenylpropionate/trans-cinnamate dioxygenase ferredoxin component: AMJ98_CH02799, AMJ98_PD00454.
5-Hydroxyindoleacetaldehyde <=> 5-Hydroxyindoleacetate. 5-Hydroxyindoleacetaldehyde + NAD+ + H2O <=> 5-Hydroxyindoleacetate + H+ + NADH (R04903, EC 1.2.1.3). Catalysed by aldehyde dehydrogenase (NAD+): AMJ98_PE00437, AMJ98_PE00461.
5-Hydroxykynurenamine <=> 4,6-Dihydroxyquinoline. 5-Hydroxykynurenamine + H2O + Oxygen <=> 4,6-Dihydroxyquinoline + Ammonia + Hydrogen peroxide + H2O (R04908, EC 1.4.3.4). Catalysed by monoamine oxidase: AMJ98_PD00419.
L-Selenocystathionine <=> Selenohomocysteine. L-Selenocystathionine + H2O <=> Selenohomocysteine + Ammonia + Pyruvate (R04941, EC 4.4.1.13). Catalysed by cysteine-S-conjugate beta-lyase: metC; cysteine-S-conjugate beta-lyase: AMJ98_CH02019.
Selenohomocysteine <=> L-Selenomethionine. Selenohomocysteine + 5-Methyltetrahydropteroyltri-L-glutamate <=> L-Selenomethionine + Tetrahydropteroyltri-L-glutamate (R09365, EC 2.1.1.13). Catalysed by 5-methyltetrahydrofolate--homocysteine methyltransferase: metH.
L-Selenomethionine <=> Methaneselenol. L-Selenomethionine + H2O <=> Methaneselenol + Ammonia + 2-Oxobutanoate (R04770, EC 4.4.1.11). Catalysed by methionine-gamma-lyase: mdeA.
L-Selenomethionine <=> Selenomethionyl-tRNA(Met). ATP + L-Selenomethionine + tRNA(Met) <=> AMP + Diphosphate + Selenomethionyl-tRNA(Met) (R04773, EC 6.1.1.10). Catalysed by methionyl-tRNA synthetase: metG (AMJ98_CH02207).
GA2 <=> Lactosylceramide. GA2 + H2O <=> Lactosylceramide + N-Acetyl-D-galactosamine (R03492, EC 3.2.1.52). Catalysed by hexosaminidase: AMJ98_CH03922, AMJ98_PD00406.
2',3'-Cyclic GMP <=> Guanosine 3'-phosphate. 2',3'-Cyclic GMP + H2O <=> Guanosine 3'-phosphate (R05135, EC 3.1.4.16). Catalysed by 2',3'-cyclic-nucleotide 2'-phosphodiesterase / 3'-nucleotidase: cpdB; 2',3'-cyclic-nucleotide 2'-phosphodiesterase: AMJ98_CH03689.
Guanosine 3'-phosphate <=> Guanosine. Guanosine 3'-phosphate + H2O <=> Guanosine + Orthophosphate (R02148, EC 3.1.3.6). Catalysed by 2',3'-cyclic-nucleotide 2'-phosphodiesterase / 3'-nucleotidase: cpdB; 5'/3'-nucleotidase: surE.
trans-3-Chloroacrylic acid <=> trans-3-Chloroallyl aldehyde. trans-3-Chloroallyl aldehyde + H2O <=> trans-3-Chloroacrylic acid + 2 H+ (R05237, EC 1.2.1.3). Catalysed by aldehyde dehydrogenase (NAD+): AMJ98_PE00437, AMJ98_PE00461.
trans-3-Chloroallyl aldehyde <=> trans-3-Chloro-2-propene-1-ol. trans-3-Chloro-2-propene-1-ol + NAD+ <=> trans-3-Chloroallyl aldehyde + NADH + H+ (R05233, EC 1.1.1.1). Catalysed by S-(hydroxymethyl)glutathione dehydrogenase / alcohol dehydrogenase: adhI-1, adhI-2; alcohol dehydrogenase, propanol-preferring: adhA-1, AMJ98_CH01229, AMJ98_PC00041.
cis-3-Chloroacrylic acid <=> cis-3-Chloroallyl aldehyde. cis-3-Chloroallyl aldehyde + H2O <=> cis-3-Chloroacrylic acid + 2 H+ (R05238, EC 1.2.1.3). Catalysed by aldehyde dehydrogenase (NAD+): AMJ98_PE00437, AMJ98_PE00461.
cis-3-Chloroallyl aldehyde <=> cis-3-Chloro-2-propene-1-ol. cis-3-Chloro-2-propene-1-ol + NAD+ <=> cis-3-Chloroallyl aldehyde + NADH + H+ (R05234, EC 1.1.1.1). Catalysed by S-(hydroxymethyl)glutathione dehydrogenase / alcohol dehydrogenase: adhI-1, adhI-2; alcohol dehydrogenase, propanol-preferring: adhA-1, AMJ98_CH01229, AMJ98_PC00041.
Chloroacetic acid <=> Chloroacetaldehyde. Chloroacetaldehyde + NAD+ + H2O <=> Chloroacetic acid + NADH + H+ (R05286, EC 1.2.1.3). Catalysed by aldehyde dehydrogenase (NAD+): AMJ98_PE00437, AMJ98_PE00461.
Chloroacetic acid <=> Glycolate. Chloroacetic acid + H2O <=> Glycolate + Hydrochloric acid (R05287, EC 3.8.1.2). Catalysed by 2-haloacid dehalogenase: AMJ98_PE00441.
4-Chlorocatechol <=> 5-Chloro-2-hydroxymuconic semialdehyde. 4-Chlorocatechol + Oxygen <=> 5-Chloro-2-hydroxymuconic semialdehyde (R05406, EC 1.13.11.2). Catalysed by catechol 2,3-dioxygenase: AMJ98_CH01271.
Cobalt-precorrin 3 <=> Cobalt-precorrin 4. Cobalt-precorrin 3 + S-Adenosyl-L-methionine <=> Cobalt-precorrin 4 + S-Adenosyl-L-homocysteine (R05809, EC 2.1.1.131). Catalysed by precorrin-3B C17-methyltransferase / cobalt-factor III methyltransferase: cobJ.
L-Allothreonine <=> Glycine. L-Allothreonine <=> Glycine + Acetaldehyde (R06171, EC 4.1.2.48). Catalysed by threonine aldolase: ltaE.
(R,R)-Tartaric acid <=> 2-Hydroxy-3-oxosuccinate. (R,R)-Tartaric acid + NAD+ <=> 2-Hydroxy-3-oxosuccinate + NADH + H+ (R06180, EC 1.1.1.93). Catalysed by tartrate dehydrogenase/decarboxylase / D-malate dehydrogenase: ttuC.
4-Fluorocatechol <=> 3-Fluoro-cis,cis-muconate. 4-Fluorocatechol + Oxygen <=> 3-Fluoro-cis,cis-muconate (R08115, EC 1.13.11.1). Catalysed by catechol 1,2-dioxygenase: AMJ98_CH02353.
FADH2 <=> FAD. FADH2 + NAD+ <=> FAD + NADH + H+ (R09748, EC 1.5.1.36). Catalysed by flavin-dependent trigonelline monooxygenase, reductase component: AMJ98_PB00027.
1D-chiro-Inositol <=> 1-Keto-D-chiro-inositol. 1D-chiro-Inositol + NAD+ <=> 1-Keto-D-chiro-inositol + NADH + H+ (R09951, EC 1.1.1.369). Catalysed by myo-inositol 2-dehydrogenase / D-chiro-inositol 1-dehydrogenase: idhA, iolG.
1-Keto-D-chiro-inositol <=> 2,4,6/3,5-Pentahydroxycyclohexanone (R09952, EC 5.3.99.11). Catalysed by 2-keto-myo-inositol isomerase: AMJ98_PD00457.
Linamarin <=> Acetone cyanohydrin. Linamarin + H2O <=> Acetone cyanohydrin + beta-D-Glucose (R10040, EC 3.2.1.21). Catalysed by beta-glucosidase: bglS-1, bglS-2; beta-glucosidase: AMJ98_CH03872.
2-Furoyl-CoA <=> S-(5-Hydroxy-2-furoyl)-CoA. 2-Furoyl-CoA + Acceptor + H2O <=> S-(5-Hydroxy-2-furoyl)-CoA + Reduced acceptor (R02987, EC 1.3.99.8). Catalysed by 2-furoyl-CoA dehydrogenase FAD binding subunit: AMJ98_PC00054.
2-Dehydro-3-deoxy-L-fuconate <=> 2,4-Diketo-3-deoxy-L-fuconate. 2-Dehydro-3-deoxy-L-fuconate + NAD+ <=> 2,4-Diketo-3-deoxy-L-fuconate + NADH + H+ (R10690, EC 1.1.1.434). Catalysed by 2-dehydro-3-deoxy-L-fuconate 4-dehydrogenase: AMJ98_PD00439.
2-Aminoethylphosphonate <=> (2-Amino-1-hydroxyethyl)phosphonate. 2-Aminoethylphosphonate + 2-Oxoglutarate + Oxygen <=> (2-Amino-1-hydroxyethyl)phosphonate + Succinate + CO2 (R10724, EC 1.14.11.46). Catalysed by 2-aminoethylphosphonate dioxygenase: AMJ98_PC00366.
(S)-2-Aminobutanoate <=> 2-Oxobutanoate. (S)-2-Aminobutanoate + 2-Oxoglutarate <=> 2-Oxobutanoate + L-Glutamate (R10991, EC 2.6.1.42). Catalysed by branched-chain amino acid aminotransferase: AMJ98_CH01230, ilvE.
(S)-2-Aminobutanoate <=> gamma-L-Glutamyl-L-2-aminobutyrate. ATP + L-Glutamate + (S)-2-Aminobutanoate <=> ADP + Orthophosphate + gamma-L-Glutamyl-L-2-aminobutyrate (R10993, EC 6.3.2.2). Catalysed by glutamate---cysteine ligase: gsh.
gamma-L-Glutamyl-L-2-aminobutyrate <=> Ophthalmate. ATP + gamma-L-Glutamyl-L-2-aminobutyrate + Glycine <=> ADP + Orthophosphate + Ophthalmate (R10994, EC 6.3.2.3). Catalysed by glutathione synthase: gshB.
Isomaltose <=> D-Glucose. Isomaltose + H2O <=> alpha-D-Glucose + D-Glucose (R01718, EC 3.2.1.10). Catalysed by oligo-1,6-glucosidase: malL.
Acyl-[acyl-carrier protein] <=> Acyl phosphate. Acyl-[acyl-carrier protein] + Orthophosphate <=> Acyl phosphate + Acyl-carrier protein (R12240, EC 2.3.1.274). Catalysed by phosphate acyltransferase: plsX (AMJ98_CH01563).
Daidzin <=> Daidzein. Daidzin + H2O <=> Daidzein + beta-D-Glucose (R13051, EC 3.2.1.21). Catalysed by beta-glucosidase: bglS-1, bglS-2; beta-glucosidase: AMJ98_CH03872.
Acyl-[acyl-carrier protein] + Malonyl-[acyl-carrier protein] <=> 3-Oxoacyl-[acyl-carrier protein] + CO2 + Acyl-carrier protein (R02768, EC 2.3.1.179, 2.3.1.41). Catalysed by 3-oxoacyl-[acyl-carrier-protein] synthase I: fabB; 3-oxoacyl-[acyl-carrier-protein] synthase II: fabF-1, fabF-2, fabF-3, AMJ98_CH02536.

## Other genes on the map
fixN-1 (AMJ98_PB00132): cbb3-type cytochrome-c oxidase subunit FixN 1 [K00404; EC 7.1.1.9]
fixN-2 (AMJ98_PC00346): cbb3-type cytochrome-c oxidase subunit FixN 2 [K00404; EC 7.1.1.9]
fixO-1 (AMJ98_PB00131): cbb3-type cytochrome-c oxidase subunit FixO 1 [K00405]
fixO-2 (AMJ98_PC00345): cbb3-type cytochrome-c oxidase subunit FixO 2 [K00405]
fixP-1 (AMJ98_PB00129): cbb3-type cytochrome-c oxidase subunit FixP 1 [K00406]
fixP-2 (AMJ98_PC00343): cbb3-type cytochrome-c oxidase subunit FixP 2 [K00406]
AMJ98_PE00187: cytochrome-c domain-containing protein [K00406]
fixQ-1 (AMJ98_PB00130): cbb3-type cytochrome-c oxidase subunit FixQ 1 [K00407]
fixQ-2 (AMJ98_PC00344): cbb3-type cytochrome-c oxidase subunit FixQ 2 [K00407]
petA (AMJ98_CH03195): ubiquinol--cytochrome-c reductase iron-sulfur subunit [K00411; EC 7.1.1.8]
petB (AMJ98_CH03194): cytochrome b [K00412]
petC (AMJ98_CH03193): cytochrome c1 [K00413]
AMJ98_PE00244: Cyd operon protein YbgT-like protein [K00424; EC 7.1.1.7]
atpB (AMJ98_CH00882): ATP synthase subunit [K02108]
atpF1 (AMJ98_CH00884): ATP synthase subunit b/b' [K02109]
atpF (AMJ98_CH00885): ATP synthase subunit [K02109]
atpE (AMJ98_CH00883): ATP synthase subunit [K02110]
atpA (AMJ98_CH04100): ATP synthase subunit alpha [K02111; EC 7.1.2.2, 7.2.2.1]
atpD (AMJ98_CH04098): ATP synthase subunit beta [K02112; EC 7.1.2.2, 7.2.2.1]
atpH (AMJ98_CH04101): ATP synthase subunit delta [K02113]
atpC (AMJ98_CH04096): ATP synthase subunit epsilon [K02114]
atpG (AMJ98_CH04099): ATP synthase subunit gamma [K02115]
ctaG (AMJ98_CH00973): cytochrome-c oxidase assembly protein CtaG [K02258]
ctaD (AMJ98_CH00970): cytochrome-c oxidase subunit 1 [K02274; EC 7.1.1.9]
coxN (AMJ98_CH02773): cytochrome-c oxidase subunit 1 [K02274; EC 7.1.1.9]
AMJ98_PE00185: cytochrome-c oxidase subunit 1 protein [K02274; EC 7.1.1.9]
ctaC (AMJ98_CH00969): cytochrome-c oxidase subunit 2 [K02275; EC 7.1.1.9]
coxM (AMJ98_CH02774): cytochrome-c oxidase subunit 2 [K02275; EC 7.1.1.9]
AMJ98_PE00186: cytochrome-c oxidase subunit 2 protein [K02275; EC 7.1.1.9]
ctaE (AMJ98_CH00974): cytochrome-c oxidase subunit 3 [K02276; EC 7.1.1.9]
AMJ98_CH02771: cytochrome-c oxidase subunit 3 protein [K02276; EC 7.1.1.9]
AMJ98_CH02772: cytochrome-c oxidase subunit 3 protein [K02276; EC 7.1.1.9]
AMJ98_PE00184: cytochrome-c oxidase subunit 3 protein [K02276; EC 7.1.1.9]
AMJ98_CH02770: cytochrome-c oxidase subunit 4 protein [K02277; EC 7.1.1.9]
cyoC (AMJ98_PD00030): cytochrome o ubiquinol oxidase subunit 3 [K02299]
cyoD (AMJ98_PD00029): cytochrome o ubiquinol oxidase subunit 4 [K02300]
fucU-1 (AMJ98_CH00480): L-fucose mutarotase 1 [K02431; EC 5.1.3.29]
fucU-2 (AMJ98_CH00508): L-fucose mutarotase 2 [K02431; EC 5.1.3.29]
fucU-3 (AMJ98_PB00160): L-fucose mutarotase 3 [K02431; EC 5.1.3.29]
AMJ98_CH03019: cell division FtsI/penicillin-binding protein [K03587; EC 3.4.16.4]
mtgA (AMJ98_CH04240): monofunctional biosynthetic peptidoglycan transglycosylase [K03814; EC 2.4.99.28]
AMJ98_CH02922: FAD dependent pyridine nucleotide-disulfide oxidoreductase protein [K03885; EC 1.6.5.9]
AMJ98_PC00029: FAD dependent pyridine nucleotide-disulfide oxidoreductase protein [K03885; EC 1.6.5.9]
AMJ98_PC00167: FAD dependent pyridine nucleotide-disulfide oxidoreductase protein [K03885; EC 1.6.5.9]
AMJ98_CH00150: penicillin binding protein 1A [K05366; EC 2.4.99.28, 3.4.16.4]
AMJ98_CH01163: penicillin binding protein 1A [K05366; EC 2.4.99.28, 3.4.16.4]
AMJ98_CH01303: penicillin binding protein 1A [K05366; EC 2.4.99.28, 3.4.16.4]
mrcA (AMJ98_CH01676): penicillin-binding protein 1A [K05366; EC 2.4.99.28, 3.4.16.4]
AMJ98_PD00010: penicillin-binding protein 1C [K05367; EC 2.4.99.28]
AMJ98_CH00961: serine-type D-Ala-D-Ala carboxypeptidase protein [K07258; EC 3.4.16.4]
AMJ98_CH02211: serine-type D-Ala-D-Ala carboxypeptidase protein [K07258; EC 3.4.16.4]
AMJ98_CH02263: serine-type D-Ala-D-Ala carboxypeptidase protein [K07258; EC 3.4.16.4]
AMJ98_CH02401: serine-type D-Ala-D-Ala carboxypeptidase protein [K07258; EC 3.4.16.4]
cycM (AMJ98_CH00138): cytochrome-c CycM [K08738]
AMJ98_CH02775: cytochrome-c class 1 protein [K08738]
AMJ98_CH03073: N-acylglucosamine 2-epimerase protein [K18479; EC 5.3.1.31]

## Modules complete in this genome
Valine/isoleucine biosynthesis, pyruvate => valine / 2-oxobutanoate => isoleucine (M00019)
Serine biosynthesis, glycerate-3P => serine (M00020)
Cysteine biosynthesis, serine => cysteine (M00021)
Shikimate pathway, phosphoenolpyruvate + erythrose-4P => chorismate (M00022)
Tryptophan biosynthesis, chorismate => tryptophan (M00023)
Phenylalanine biosynthesis, chorismate => phenylpyruvate => phenylalanine (M00024)
Tetrahydrofolate biosynthesis, GTP => THF (M00126)
C10-C20 isoprenoid biosynthesis, bacteria (M00364)
Histidine biosynthesis, PRPP => histidine (M00026)
Ornithine biosynthesis, glutamate => ornithine (M00028)
Pyrimidine degradation, uracil => beta-alanine, thymine => 3-aminoisobutanoate (M00046)
De novo purine biosynthesis, PRPP + glutamine => IMP (M00048)
Adenine ribonucleotide biosynthesis, IMP => ADP,ATP (M00049)
Guanine ribonucleotide biosynthesis, IMP => GDP,GTP (M00050)
Pyrimidine ribonucleotide biosynthesis, UMP => UDP/UTP,CDP/CTP (M00052)
Cytochrome c oxidase, cbb3-type (M00156)
Polyamine biosynthesis, arginine => ornithine => putrescine (M00134)
Deoxyribonucleotide biosynthesis, ADP/GDP/CDP/UDP => dATP/dGTP/dCTP/dUTP (M00053)
Tyrosine biosynthesis, chorismate => arogenate => tyrosine (M00040)
beta-Oxidation, acyl-CoA synthesis (M00086)
Glucuronate degradation, glucuronate => pyruvate + glyceraldehyde-3P (M00061)
C1-unit interconversion, prokaryotes (M00140)
Cytochrome bd ubiquinol oxidase (M00153)
Tyrosine degradation, tyrosine => homogentisate (M00044)
Histidine degradation, histidine => N-formiminoglutamate => glutamate (M00045)
NADH:quinone oxidoreductase, prokaryotes (M00144)
Succinate dehydrogenase, prokaryotes (M00149)
Citrate cycle, first carbon oxidation, oxaloacetate => 2-oxoglutarate (M00010)
Citrate cycle, second carbon oxidation, 2-oxoglutarate => oxaloacetate (M00011)
Glyoxylate cycle (M00012)
Glycolysis, core module involving three-carbon compounds (M00002)
Pentose phosphate pathway (Pentose phosphate cycle) (M00004)
PRPP biosynthesis, ribose-5P => PRPP (M00005)
Pentose phosphate pathway, oxidative phase, glucose-6P => ribulose-5P (M00006)
NAD biosynthesis, aspartate => quinolinate => NAD (M00115)
Glutathione biosynthesis, glutamate => glutathione (M00118)
Pentose phosphate pathway, non-oxidative phase, fructose-6P => ribose-5P (M00007)
Entner-Doudoroff pathway, glucose-6P => glyceraldehyde-3P + pyruvate (M00008)
Citrate cycle (TCA cycle, Krebs cycle) (M00009)
Proline biosynthesis, glutamate => proline (M00015)
Lysine biosynthesis, succinyl-DAP pathway, aspartate => lysine (M00016)
Threonine biosynthesis, aspartate => homoserine => threonine (M00018)
Coenzyme A biosynthesis, pantothenate => CoA (M00120)
C5 isoprenoid biosynthesis, non-mevalonate pathway (M00096)
Propanoyl-CoA metabolism, propanoyl-CoA => succinyl-CoA (M00741)
Cytochrome bc1 complex respiratory unit (M00151)
Cytochrome c oxidase, prokaryotes (M00155)
UDP-Glc biosynthesis, Glc => UDP-Glc (M00549)
Galactonate degradation, De Ley-Doudoroff pathway, galactonate => glycerate-3P (M00552)
Betaine biosynthesis, choline => betaine (M00555)
Glycine cleavage system (M00621)
Cytochrome o ubiquinol oxidase (M00417)
Assimilatory nitrate reduction, nitrate => ammonia (M00531)
Trehalose biosynthesis, D-glucose-1P => trehalose (M00565)
Isoleucine biosynthesis, threonine => 2-oxobutanoate => isoleucine (M00570)
F-type ATPase, prokaryotes and chloroplasts (M00157)
Leucine biosynthesis, 2-oxoisovalerate => 2-oxoisocaproate (M00432)
Fatty acid biosynthesis, initiation (M00082)
Fatty acid biosynthesis, elongation (M00083)
Pyruvate oxidation, pyruvate => acetyl-CoA (M00307)
Phosphatidylcholine (PC) biosynthesis, PE => PC (M00091)
Phosphatidylethanolamine (PE) biosynthesis, PA => PS => PE (M00093)
CAM (Crassulacean acid metabolism), light (M00169)
Nitrogen fixation, nitrogen => ammonia (M00175)
Arginine biosynthesis, ornithine => arginine (M00844)
Glycogen degradation, glycogen => glucose-6P (M00855)
Glycogen biosynthesis, glucose-1P => glycogen/starch (M00854)
Lipoic acid biosynthesis, plants and bacteria, octanoyl-ACP => dihydrolipoyl-E2/H (M00881)
Molybdenum cofactor biosynthesis, GTP => molybdenum cofactor (M00880)
Pyrimidine deoxyribonucleotide biosynthesis, UDP => dTTP (M00938)
Proline degradation, proline => glutamate (M00970)
Guanine ribonucleotide degradation, GMP => Urate (M00959)
Cobalamin biosynthesis, aerobic, uroporphyrinogen III => precorrin 2 => cobyrinate a,c-diamide (M00925)
UDP-GlcNAc biosynthesis, prokaryotes, Fru-6P => UDP-GlcNAc (M00909)
Adenine ribonucleotide degradation, AMP => Urate (M00958)
Ectoine degradation, ectoine => aspartate (M00919)
Thiamine salvage pathway, HMP/HET => TMP (M00899)
UDP-MurNAc biosynthesis, Fru-6P => UDP-MurNAc (M00995)
GDP-L-Fuc biosynthesis, GDP-Man => GDP-L-Fuc (M01016)
PreQ1 biosynthesis, GTP => 7-Aminomethyl-7-deazaguanine (M00988)
UDP-Xyl/L-Ara biosynthesis, UDP-Glc => UDP-Xyl => UDP-L-Ala (M00997)
UDP-GlcA/GalA biosynthesis, UDP-Glc => UDP-GlcA => UDP-GalA (M00999)
UDP-QuiNAc biosynthesis, UDP-GlcNAc => UDP-QuiNAc (M01009)

## Related pathways
Glycolysis / Gluconeogenesis; Citrate cycle (TCA cycle); Pentose phosphate pathway; Pentose and glucuronate interconversions; Fructose and mannose metabolism; Galactose metabolism; Ascorbate and aldarate metabolism; Fatty acid biosynthesis; Fatty acid degradation; Ubiquinone and other terpenoid-quinone biosynthesis; Oxidative phosphorylation; Arginine biosynthesis; Purine metabolism; Pyrimidine metabolism; Alanine, aspartate and glutamate metabolism; Glycine, serine and threonine metabolism; Monobactam biosynthesis; Cysteine and methionine metabolism; Valine, leucine and isoleucine degradation; Valine, leucine and isoleucine biosynthesis; Lysine biosynthesis; Lysine degradation; Arginine and proline metabolism; Carbapenem biosynthesis; Histidine metabolism; Tyrosine metabolism; Phenylalanine metabolism; Chlorocyclohexane and chlorobenzene degradation; Benzoate degradation; Fluorobenzoate degradation; Tryptophan metabolism; Phenylalanine, tyrosine and tryptophan biosynthesis; Novobiocin biosynthesis; beta-Alanine metabolism; Taurine and hypotaurine metabolism; Phosphonate and phosphinate metabolism; Selenocompound metabolism; Cyanoamino acid metabolism; D-Amino acid metabolism; Glutathione metabolism; Starch and sucrose metabolism; Other glycan degradation; Amino sugar and nucleotide sugar metabolism; Streptomycin biosynthesis; Polyketide sugar unit biosynthesis; Acarbose and validamycin biosynthesis; Lipopolysaccharide biosynthesis; O-Antigen nucleotide sugar biosynthesis; Exopolysaccharide biosynthesis; Peptidoglycan biosynthesis; Teichoic acid biosynthesis; Glycerolipid metabolism; Inositol phosphate metabolism; Glycerophospholipid metabolism; Sphingolipid metabolism; Pyruvate metabolism; Xylene degradation; Toluene degradation; Chloroalkane and chloroalkene degradation; Naphthalene degradation; Aminobenzoate degradation; Glyoxylate and dicarboxylate metabolism; Nitrotoluene degradation; Propanoate metabolism; Styrene degradation; Butanoate metabolism; C5-Branched dibasic acid metabolism; One carbon pool by folate; Methane metabolism; Thiamine metabolism; Riboflavin metabolism; Vitamin B6 metabolism; Nicotinate and nicotinamide metabolism; Pantothenate and CoA biosynthesis; Biotin metabolism; Lipoic acid metabolism; Folate biosynthesis; Porphyrin metabolism; Terpenoid backbone biosynthesis; Limonene degradation; Carotenoid biosynthesis; Pinene, camphor and geraniol degradation; Nitrogen metabolism; Sulfur metabolism; Caprolactam degradation; Degradation of flavonoids; Biosynthesis of various other secondary metabolites; Biosynthesis of various plant secondary metabolites; Biosynthesis of unsaturated fatty acids
